Folate metabolism in Escherichia coli KTE54
Subsystem of AGORA2 Escherichia coli KTE54, a genome-scale metabolic model of Escherichia coli KTE54, version 2.01. It holds 29 reactions and 32 genes.

reaction | equation | compartment | EC | gene rule | PMID
ADCS: 4-amino-4-deoxychorismate synthase | chorismate + L-glutamine → 4-amino-4-deoxychorismate + L-glutamate | cytosol | 2.6.1.85 | 1182661.3.159_21.peg or 1182661.3.3051_22.peg | -
ADCL: 4-aminobenzoate synthase | 4-amino-4-deoxychorismate → 4-Aminobenzoate + proton + Pyruvate | cytosol | 4.1.3.38 | 1182661.3.2416.peg | -
DHPS: dihydropteroate synthase | 2-Amino-4-hydroxy-6-hydroxymethyl-7,8-dihydropteridine + 4-Aminobenzoate → Dihydropteroate + Water | cytosol | 2.5.1.15 | (A1SG_RS00440 or WP_000764731.1) or WP_000445212.1 | -
DHFS: dihydrofolate synthase | ATP + Dihydropteroate + L-glutamate → ADP + 7,8-Dihydrofolate + proton + hydrogenphosphate | cytosol | 6.3.2.12 | 1182661.3.3567_11_19.peg | -
DHFOR2: dihydrofolate reductase | 7,8-Dihydrofolate + Nicotinamide adenine dinucleotide phosphate ⇌ Folate + Nicotinamide adenine dinucleotide phosphate - reduced | cytosol | 1.5.1.3 | A1SG_RS08160 or (WP_000624375.1 or A1SG_RS0122185) | -
DHFR: Dihydrofolate Reductase | 7,8-Dihydrofolate + proton + Nicotinamide adenine dinucleotide phosphate - reduced ⇌ Nicotinamide adenine dinucleotide phosphate + 5,6,7,8-Tetrahydrofolate | cytosol | 1.5.1.3 | 1182661.3.1301_12.peg | -
5MTHFGLUNFT: 5-Formyltetrahydrofolate:L-glutamate N-formiminotransferase | 5-formyltetrahydrofolate(2-) + L-glutamate ⇌ proton + N-Formyl-L-glutamate + 5,6,7,8-Tetrahydrofolate | cytosol | - | WP_000004443.1 or A1SG_RS21260 | -
FPGS_tm: TetrahydrofolateL-glutamate gamma-ligase (ADP-forming) | ATP + L-glutamate + 5,6,7,8-Tetrahydrofolate → ADP + proton + hydrogenphosphate + Tetrahydrofolyl-[Glu](2) | cytosol | 6.3.2.17 | 1182661.3.3567_11_19.peg | -
GLUFORT: Glutamate formiminotransferase (EC 2.1.2.5) @ Glutamate formyltransferase | 5-Formiminotetrahydrofolate + L-glutamate ⇌ N-Formimidoyl-L-glutamate + proton + 5,6,7,8-Tetrahydrofolate | cytosol | 2.1.2.5 | WP_000004443.1 or A1SG_RS21260 | -
GLYCL: Glycine Cleavage System | Glycine + Nicotinamide adenine dinucleotide + 5,6,7,8-Tetrahydrofolate → Carbon dioxide + 5,10-Methylenetetrahydrofolate + Nicotinamide adenine dinucleotide - reduced + Ammonium | cytosol | 2.1.2.10 | WP_001028614.1 or A1SG_RS03875 | -
METFR: methylenetetrahydrofolate reductase NADPH2 | 5-Methyltetrahydrofolate + Nicotinamide adenine dinucleotide phosphate ⇌ 2 proton + 5,10-Methylenetetrahydrofolate + Nicotinamide adenine dinucleotide phosphate - reduced | cytosol | 1.5.1.20 | WP_000007512.1 or A1SG_RS17840 | -
MTHFD: Methylenetetrahydrofolate Dehydrogenase (NADP) | 5,10-Methylenetetrahydrofolate + Nicotinamide adenine dinucleotide phosphate ⇌ 5,10-Methenyltetrahydrofolate + Nicotinamide adenine dinucleotide phosphate - reduced | cytosol | 1.5.1.5 | A1SG_RS12975 and A1SG_RS12975 | -
FOMETR: aminomethyltransferase | 5-formyltetrahydrofolate(2-) + proton ⇌ Water + 5,10-Methenyltetrahydrofolate | cytosol | - | WP_001028614.1 or A1SG_RS03875 | -
MTHFC: Methenyltetrahydrofolate Cyclohydrolase | Water + 5,10-Methenyltetrahydrofolate ⇌ 10-Formyltetrahydrofolate + proton | cytosol | 3.5.4.9 | A1SG_RS12975 and A1SG_RS12975 | -
FPGS7: Folylpolyglutamate Synthetase (10Fthf) | 10-Formyltetrahydrofolate + ATP + 4 L-glutamate → 10-formyltetrahydrofolate-[Glu](5) + ADP + 3 Water + proton + hydrogenphosphate | cytosol | 6.3.2.17 | A1SG_RS04655 and A1SG_RS04655 | -
FTHFD: formyltetrahydrofolate deformylase | 10-Formyltetrahydrofolate + Water → Formate + proton + 5,6,7,8-Tetrahydrofolate | cytosol | 3.5.1.10 | WP_001587989.1 or A1SG_RS09620 | -
THFHL: rxn03005 | N2-Formyl-N1-(5-phospho-D-ribosyl)glycinamide + 2 proton + 5,6,7,8-Tetrahydrofolate ⇌ N1-(5-Phospho-D-ribosyl)glycinamide + Water + 5,10-Methenyltetrahydrofolate | cytosol | - | A1SG_RS03875 or WP_001028614.1 | -
FOLD3: dihydropteroate synthase | 2-Amino-4-hydroxy-6-hydroxymethyl-7,8-dihydropteridine diphosphate + 4-Aminobenzoate → Dihydropteroate + Diphosphate | cytosol | 2.5.1.15 | 1182661.3.4456.peg | -
AKP1: alkaline phosphatase (Dihydroneopterin) | 7,8-dihydroneopterin 3-triphosphate(4-) + 3 Water → Dihydroneopterin + 2 proton + 3 hydrogenphosphate | cytosol | 3.1.3.1 | WP_000814390.1 or A1SG_RS13705 | -
DHNPA: dihydroneopterin aldolase | Dihydroneopterin → 2-Amino-4-hydroxy-6-hydroxymethyl-7,8-dihydropteridine + glycolaldehyde | cytosol | 4.1.2.25 | 1182661.3.4337_7.peg | -
HPPK: 2-amino-4-hydroxy-6-hydroxymethyldihydropteridine diphosphokinase | 2-Amino-4-hydroxy-6-hydroxymethyl-7,8-dihydropteridine + ATP → 2-Amino-4-hydroxy-6-hydroxymethyl-7,8-dihydropteridine diphosphate + AMP + proton | cytosol | 2.7.6.3 | 1182661.3.1395.peg | -
DAPMDH: Meso-diaminopimelate D-dehydrogenase | meso-2,6-Diaminoheptanedioate + Water + Nicotinamide adenine dinucleotide phosphate ⇌ proton + L-2-Amino-6-oxopimelate + Nicotinamide adenine dinucleotide phosphate - reduced + Ammonium | cytosol | 1.4.1.16 | 1182661.3.4060.peg | -
DNTPPA: Dihydroneopterin triphosphate pyrophosphatase | 7,8-dihydroneopterin 3-triphosphate(4-) + Water → Dihydroneopterin monophosphate + proton + Diphosphate | cytosol | 3.6.1.- | - | -
DNMPPA: Dihydroneopterin monophosphate dephosphorylase | Dihydroneopterin monophosphate + Water → Dihydroneopterin + hydrogenphosphate | cytosol | 3.6.1.- | - | -
FTHFCL: 5-Formethyltetrahydrofolate Cyclo-Ligase | 5-formyltetrahydrofolate(2-) + ATP → ADP + 5,10-Methenyltetrahydrofolate + hydrogenphosphate | cytosol | 6.3.3.2 | A1SG_RS01885 or WP_000192751.1 | -
r0120: GTP 7, 8-8, 9-Dihydrolase | GTP + Water → Formamidopyrimidine nucleoside triphosphate | cytosol | 3.5.4.16 | A1SG_RS05455 or (WP_001065715.1 or A1SG_RS19200) | -
r0775: Formamidopyrimidine Nucleoside Triphosphate 7, 8-8, 9-Dihydrolase | Formamidopyrimidine nucleoside triphosphate + Water → 2,5-Diaminopyrimidine nucleoside triphosphate + Formate + proton | cytosol | 3.5.4.16 | A1SG_RS05455 or (WP_001065715.1 or A1SG_RS19200) | -
r0777: GTP 7, 8-8, 9-Dihydrolase | 2,5-Diaminopyrimidine nucleoside triphosphate → 2,5-Diamino-6-(5-triphosphoryl-3,4-trihydroxy-2-oxopentyl)- amino-4-oxopyrimidine | cytosol | 3.5.4.16 | A1SG_RS05455 or (WP_001065715.1 or A1SG_RS19200) | -
r0708: 2-Amino-4-Hydroxy-6- (Erythro-1, 2, 3-Trihydroxypropyl) Dihydropteridine Triphosphate 7, 8-8, 9-Dihydrolase | 7,8-dihydroneopterin 3-triphosphate(4-) + Water → 2,5-Diamino-6-(5-triphosphoryl-3,4-trihydroxy-2-oxopentyl)- amino-4-oxopyrimidine | cytosol | 3.5.4.16 | A1SG_RS05455 or (A1SG_RS19200 or WP_001065715.1) | -

Genes: WP_000004443.1, A1SG_RS21260, 1182661.3.2416.peg, 1182661.3.159_21.peg, 1182661.3.3051_22.peg, WP_000814390.1, A1SG_RS13705, 1182661.3.4060.peg, A1SG_RS08160, WP_000624375.1, A1SG_RS0122185, 1182661.3.1301_12.peg, 1182661.3.3567_11_19.peg, 1182661.3.4337_7.peg, A1SG_RS00440, WP_000764731.1, WP_000445212.1, 1182661.3.4456.peg, WP_001028614.1, A1SG_RS03875, A1SG_RS04655, A1SG_RS01885, WP_000192751.1, WP_001587989.1, A1SG_RS09620, 1182661.3.1395.peg, WP_000007512.1, A1SG_RS17840, A1SG_RS12975, A1SG_RS05455, WP_001065715.1, A1SG_RS19200